Inositol phosphate metabolism in Bacillus cereus BAG6X1 2
Subsystem of AGORA2 Bacillus cereus BAG6X1 2, a genome-scale metabolic model of Bacillus cereus BAG6X1 2, version 2.01. It holds 6 reactions and 5 genes.

1. ATP:1D-Myo-Inositol-1, 3, 4, 6-Tetrakisphosphate 5-Phosphotransferase (HMR_6568), EC 2.7.1.140
   ATP + myo-inositol 1,3,4,6-tetrakisphosphate(8-) => ADP + proton + myo-inositol 1,3,4,5,6-pentakisphosphate(10-)  (cytosol)
   Genes: IEQ_RS04360 or WP_002116781.1

2. myo-Inositol-hexakisphosphate 6-phosphohydrolase (MINOHPPH)
   Water + myo-inositol hexakisphosphate(12-) <=> myo-inositol 1,3,4,5,6-pentakisphosphate(10-) + hydrogenphosphate  (cytosol)
   Genes: IEQ_RS05320

3. Myo-Inositol 1-Phosphatase (MI1PP), EC 3.1.3.25
   Water + 1D-myo-inositol 1-phosphate(2-) => myo-inositol + hydrogenphosphate  (cytosol)
   Genes: IEQ_RS16785

4. Myo-Inositol 3-Phosphatase (MI3PP), EC 3.1.3.25
   Water + 1D-myo-inositol 3-phosphate(2-) => myo-inositol + hydrogenphosphate  (cytosol)
   Genes: IEQ_RS16785

5. Myo-Inositol 4-Phosphatase (MI4PP), EC 3.1.3.25
   Water + 1D-myo-inositol 4-phosphate(2-) => myo-inositol + hydrogenphosphate  (cytosol)
   Genes: IEQ_RS16785

6. ATP:1-phosphatidyl-1D-myo-inositol-4-phosphate 5-phosphotransferase (PMIPPT)
   ATP + 1-phosphatidyl-1D-myo-inositol 4-phosphate(3-) <=> ADP + proton + phosphatidylinositol 4,5-bisphosphate  (cytosol)
   Genes: WP_002122495.1

Genes: IEQ_RS04360, WP_002116781.1, IEQ_RS16785, IEQ_RS05320, WP_002122495.1